# Metabolic pathways - Candidatus Gullanella endobia (part 1 of 2)
KEGG pathway ged01100
Organism: Candidatus Gullanella endobia (Prokaryotes > Bacteria > Enterobacteria > Gullanella)
Genes are placed on KEGG's reference pathway by orthology. The organism may not use every step.
Class: Pathway map

Fatty acid biosynthesis, elongation (module M00083, complete in this genome)
(1) Acetyl-[acyl-carrier protein] + Malonyl-[acyl-carrier protein] <=> Acetoacetyl-[acp]. Acetyl-[acyl-carrier protein] + Malonyl-[acyl-carrier protein] <=> Acetoacetyl-[acp] + CO2 + Acyl-carrier protein (R04355, EC 2.3.1.41). Catalysed by 3-oxoacyl-[acyl-carrier-protein] synthase I: fabB (FVIR_GE00191).
(2) Acetoacetyl-[acp] <=> (3R)-3-Hydroxybutanoyl-[acyl-carrier protein]. (3R)-3-Hydroxybutanoyl-[acyl-carrier protein] + NADP+ <=> Acetoacetyl-[acp] + NADPH + H+ (R04533, EC 1.1.1.100). Catalysed by 3-oxoacyl-[acyl-carrier protein] reductase: fabG (FVIR_GE00465).
(3) (3R)-3-Hydroxybutanoyl-[acyl-carrier protein] <=> But-2-enoyl-[acyl-carrier protein]. (3R)-3-Hydroxybutanoyl-[acyl-carrier protein] <=> But-2-enoyl-[acyl-carrier protein] + H2O (R04428, EC 4.2.1.59). Catalysed by 3-hydroxyacyl-[acyl-carrier protein] dehydratase / trans-2-decenoyl-[acyl-carrier protein] isomerase: fabA (FVIR_GE00444); 3-hydroxyacyl-[acyl-carrier-protein] dehydratase: fabZ (FVIR_GE00068).
(4) But-2-enoyl-[acyl-carrier protein] <=> Butyryl-[acp]. Butyryl-[acp] + NAD+ <=> But-2-enoyl-[acyl-carrier protein] + NADH + H+ (R04429, EC 1.3.1.9). Catalysed by enoyl-[acyl-carrier protein] reductase I: fabI (FVIR_GE00158). Alternatively: Butyryl-[acp] + NADP+ <=> But-2-enoyl-[acyl-carrier protein] + NADPH + H+ (R04430, EC 1.3.1.10). Catalysed by enoyl-[acyl-carrier protein] reductase I: fabI.
(5) Butyryl-[acp] + Malonyl-[acyl-carrier protein] <=> 3-Oxohexanoyl-[acp]. Butyryl-[acp] + Malonyl-[acyl-carrier protein] <=> 3-Oxohexanoyl-[acp] + CO2 + Acyl-carrier protein (R04952, EC 2.3.1.41). Catalysed by 3-oxoacyl-[acyl-carrier-protein] synthase I: fabB.
(6) 3-Oxohexanoyl-[acp] <=> (3R)-3-Hydroxyhexanoyl-[acyl-carrier protein]. (3R)-3-Hydroxyhexanoyl-[acyl-carrier protein] + NADP+ <=> 3-Oxohexanoyl-[acp] + NADPH + H+ (R04953, EC 1.1.1.100). Catalysed by 3-oxoacyl-[acyl-carrier protein] reductase: fabG.
(7) (3R)-3-Hydroxyhexanoyl-[acyl-carrier protein] <=> trans-Hex-2-enoyl-[acp]. (3R)-3-Hydroxyhexanoyl-[acyl-carrier protein] <=> trans-Hex-2-enoyl-[acp] + H2O (R04954, EC 4.2.1.59). Catalysed by 3-hydroxyacyl-[acyl-carrier protein] dehydratase / trans-2-decenoyl-[acyl-carrier protein] isomerase: fabA; 3-hydroxyacyl-[acyl-carrier-protein] dehydratase: fabZ.
(8) trans-Hex-2-enoyl-[acp] <=> Hexanoyl-[acp]. Hexanoyl-[acp] + NAD+ <=> trans-Hex-2-enoyl-[acp] + NADH + H+ (R04955, EC 1.3.1.9). Catalysed by enoyl-[acyl-carrier protein] reductase I: fabI. Alternatively: Hexanoyl-[acp] + NADP+ <=> trans-Hex-2-enoyl-[acp] + NADPH + H+ (R04956, EC 1.3.1.10). Catalysed by enoyl-[acyl-carrier protein] reductase I: fabI.
(9) Hexanoyl-[acp] + Malonyl-[acyl-carrier protein] <=> 3-Oxooctanoyl-[acp]. Hexanoyl-[acp] + Malonyl-[acyl-carrier protein] <=> 3-Oxooctanoyl-[acp] + CO2 + Acyl-carrier protein (R04957, EC 2.3.1.41). Catalysed by 3-oxoacyl-[acyl-carrier-protein] synthase I: fabB.
(10) 3-Oxooctanoyl-[acp] <=> (3R)-3-Hydroxyoctanoyl-[acyl-carrier protein]. (3R)-3-Hydroxyoctanoyl-[acyl-carrier protein] + NADP+ <=> 3-Oxooctanoyl-[acp] + NADPH + H+ (R04536, EC 1.1.1.100). Catalysed by 3-oxoacyl-[acyl-carrier protein] reductase: fabG.
(11) (3R)-3-Hydroxyoctanoyl-[acyl-carrier protein] <=> trans-Oct-2-enoyl-[acp]. (3R)-3-Hydroxyoctanoyl-[acyl-carrier protein] <=> trans-Oct-2-enoyl-[acp] + H2O (R04537, EC 4.2.1.59). Catalysed by 3-hydroxyacyl-[acyl-carrier protein] dehydratase / trans-2-decenoyl-[acyl-carrier protein] isomerase: fabA; 3-hydroxyacyl-[acyl-carrier-protein] dehydratase: fabZ.
(12) trans-Oct-2-enoyl-[acp] <=> Octanoyl-[acp]. Octanoyl-[acp] + NAD+ <=> trans-Oct-2-enoyl-[acp] + NADH + H+ (R04958, EC 1.3.1.9). Catalysed by enoyl-[acyl-carrier protein] reductase I: fabI. Alternatively: Octanoyl-[acp] + NADP+ <=> trans-Oct-2-enoyl-[acp] + NADPH + H+ (R04959, EC 1.3.1.10). Catalysed by enoyl-[acyl-carrier protein] reductase I: fabI.
(13) Octanoyl-[acp] + Malonyl-[acyl-carrier protein] <=> 3-Oxodecanoyl-[acp]. Octanoyl-[acp] + Malonyl-[acyl-carrier protein] <=> 3-Oxodecanoyl-[acp] + CO2 + Acyl-carrier protein (R04960, EC 2.3.1.41). Catalysed by 3-oxoacyl-[acyl-carrier-protein] synthase I: fabB.
(14) 3-Oxodecanoyl-[acp] <=> (3R)-3-Hydroxydecanoyl-[acyl-carrier protein]. (3R)-3-Hydroxydecanoyl-[acyl-carrier protein] + NADP+ <=> 3-Oxodecanoyl-[acp] + NADPH (R04534, EC 1.1.1.100). Catalysed by 3-oxoacyl-[acyl-carrier protein] reductase: fabG.
(15) (3R)-3-Hydroxydecanoyl-[acyl-carrier protein] <=> trans-Dec-2-enoyl-[acp]. (3R)-3-Hydroxydecanoyl-[acyl-carrier protein] <=> trans-Dec-2-enoyl-[acp] + H2O (R04535, EC 4.2.1.59). Catalysed by 3-hydroxyacyl-[acyl-carrier protein] dehydratase / trans-2-decenoyl-[acyl-carrier protein] isomerase: fabA; 3-hydroxyacyl-[acyl-carrier-protein] dehydratase: fabZ.
(16) trans-Dec-2-enoyl-[acp] <=> Decanoyl-[acp]. Decanoyl-[acp] + NAD+ <=> trans-Dec-2-enoyl-[acp] + NADH + H+ (R04961, EC 1.3.1.9). Catalysed by enoyl-[acyl-carrier protein] reductase I: fabI. Alternatively: Decanoyl-[acp] + NADP+ <=> trans-Dec-2-enoyl-[acp] + NADPH + H+ (R04962, EC 1.3.1.10). Catalysed by enoyl-[acyl-carrier protein] reductase I: fabI.
(17) Decanoyl-[acp] + Malonyl-[acyl-carrier protein] <=> 3-Oxododecanoyl-[acp]. Decanoyl-[acp] + Malonyl-[acyl-carrier protein] <=> 3-Oxododecanoyl-[acp] + CO2 + Acyl-carrier protein (R04963, EC 2.3.1.41). Catalysed by 3-oxoacyl-[acyl-carrier-protein] synthase I: fabB.
(18) 3-Oxododecanoyl-[acp] <=> (3R)-3-Hydroxydodecanoyl-[acyl-carrier protein]. (3R)-3-Hydroxydodecanoyl-[acyl-carrier protein] + NADP+ <=> 3-Oxododecanoyl-[acp] + NADPH + H+ (R04964, EC 1.1.1.100). Catalysed by 3-oxoacyl-[acyl-carrier protein] reductase: fabG.
(19) (3R)-3-Hydroxydodecanoyl-[acyl-carrier protein] <=> trans-Dodec-2-enoyl-[acp]. (3R)-3-Hydroxydodecanoyl-[acyl-carrier protein] <=> trans-Dodec-2-enoyl-[acp] + H2O (R04965, EC 4.2.1.59). Catalysed by 3-hydroxyacyl-[acyl-carrier protein] dehydratase / trans-2-decenoyl-[acyl-carrier protein] isomerase: fabA; 3-hydroxyacyl-[acyl-carrier-protein] dehydratase: fabZ.
(20) trans-Dodec-2-enoyl-[acp] <=> Dodecanoyl-[acyl-carrier protein]. Dodecanoyl-[acyl-carrier protein] + NAD+ <=> trans-Dodec-2-enoyl-[acp] + NADH + H+ (R04724, EC 1.3.1.9). Catalysed by enoyl-[acyl-carrier protein] reductase I: fabI. Alternatively: Dodecanoyl-[acyl-carrier protein] + NADP+ <=> trans-Dodec-2-enoyl-[acp] + NADPH + H+ (R04725, EC 1.3.1.10). Catalysed by enoyl-[acyl-carrier protein] reductase I: fabI.
(21) Dodecanoyl-[acyl-carrier protein] + Malonyl-[acyl-carrier protein] <=> 3-Oxotetradecanoyl-[acp]. Dodecanoyl-[acyl-carrier protein] + Malonyl-[acyl-carrier protein] <=> 3-Oxotetradecanoyl-[acp] + CO2 + Acyl-carrier protein (R04726, EC 2.3.1.41). Catalysed by 3-oxoacyl-[acyl-carrier-protein] synthase I: fabB.
(22) 3-Oxotetradecanoyl-[acp] <=> (3R)-3-Hydroxytetradecanoyl-[acyl-carrier protein]. (3R)-3-Hydroxytetradecanoyl-[acyl-carrier protein] + NADP+ <=> 3-Oxotetradecanoyl-[acp] + NADPH + H+ (R04566, EC 1.1.1.100). Catalysed by 3-oxoacyl-[acyl-carrier protein] reductase: fabG.
(23) (3R)-3-Hydroxytetradecanoyl-[acyl-carrier protein] <=> trans-Tetradec-2-enoyl-[acp]. (3R)-3-Hydroxytetradecanoyl-[acyl-carrier protein] <=> trans-Tetradec-2-enoyl-[acp] + H2O (R04568, EC 4.2.1.59). Catalysed by 3-hydroxyacyl-[acyl-carrier protein] dehydratase / trans-2-decenoyl-[acyl-carrier protein] isomerase: fabA; 3-hydroxyacyl-[acyl-carrier-protein] dehydratase: fabZ.
(24) trans-Tetradec-2-enoyl-[acp] <=> Tetradecanoyl-[acp]. Tetradecanoyl-[acp] + NAD+ <=> trans-Tetradec-2-enoyl-[acp] + NADH + H+ (R04966, EC 1.3.1.9). Catalysed by enoyl-[acyl-carrier protein] reductase I: fabI. Alternatively: Tetradecanoyl-[acp] + NADP+ <=> trans-Tetradec-2-enoyl-[acp] + NADPH + H+ (R04967, EC 1.3.1.10). Catalysed by enoyl-[acyl-carrier protein] reductase I: fabI.
(25) Tetradecanoyl-[acp] + Malonyl-[acyl-carrier protein] <=> 3-Oxohexadecanoyl-[acp]. Tetradecanoyl-[acp] + Malonyl-[acyl-carrier protein] <=> 3-Oxohexadecanoyl-[acp] + CO2 + Acyl-carrier protein (R04968, EC 2.3.1.41). Catalysed by 3-oxoacyl-[acyl-carrier-protein] synthase I: fabB.
(26) 3-Oxohexadecanoyl-[acp] <=> (3R)-3-Hydroxypalmitoyl-[acyl-carrier protein]. (3R)-3-Hydroxypalmitoyl-[acyl-carrier protein] + NADP+ <=> 3-Oxohexadecanoyl-[acp] + NADPH + H+ (R04543, EC 1.1.1.100). Catalysed by 3-oxoacyl-[acyl-carrier protein] reductase: fabG.
(27) (3R)-3-Hydroxypalmitoyl-[acyl-carrier protein] <=> trans-Hexadec-2-enoyl-[acp]. (3R)-3-Hydroxypalmitoyl-[acyl-carrier protein] <=> trans-Hexadec-2-enoyl-[acp] + H2O (R04544, EC 4.2.1.59). Catalysed by 3-hydroxyacyl-[acyl-carrier protein] dehydratase / trans-2-decenoyl-[acyl-carrier protein] isomerase: fabA; 3-hydroxyacyl-[acyl-carrier-protein] dehydratase: fabZ.
(28) trans-Hexadec-2-enoyl-[acp] <=> Hexadecanoyl-[acp]. Hexadecanoyl-[acp] + NAD+ <=> trans-Hexadec-2-enoyl-[acp] + NADH + H+ (R04969, EC 1.3.1.9). Catalysed by enoyl-[acyl-carrier protein] reductase I: fabI. Alternatively: Hexadecanoyl-[acp] + NADP+ <=> trans-Hexadec-2-enoyl-[acp] + NADPH + H+ (R04970, EC 1.3.1.10). Catalysed by enoyl-[acyl-carrier protein] reductase I: fabI.

KDO2-lipid A biosynthesis, Raetz pathway, LpxL-LpxM type (module M00060, complete in this genome)
(1) UDP-N-acetyl-alpha-D-glucosamine <=> UDP-3-O-(3-hydroxytetradecanoyl)-N-acetylglucosamine. (3R)-3-Hydroxytetradecanoyl-[acyl-carrier protein] + UDP-N-acetyl-alpha-D-glucosamine <=> Acyl-carrier protein + UDP-3-O-(3-hydroxytetradecanoyl)-N-acetylglucosamine (R04567, EC 2.3.1.129). Catalysed by UDP-N-acetylglucosamine acyltransferase: lpxA (FVIR_GE00069).
(2) UDP-3-O-(3-hydroxytetradecanoyl)-N-acetylglucosamine <=> UDP-3-O-(3-hydroxytetradecanoyl)-D-glucosamine. UDP-3-O-(3-hydroxytetradecanoyl)-N-acetylglucosamine + H2O <=> UDP-3-O-(3-hydroxytetradecanoyl)-D-glucosamine + Acetate (R04587, EC 3.5.1.108). Catalysed by UDP-3-O-[3-hydroxymyristoyl] N-acetylglucosamine deacetylase: lpxC (FVIR_GE00486).
(3) UDP-3-O-(3-hydroxytetradecanoyl)-D-glucosamine <=> UDP-2,3-bis(3-hydroxytetradecanoyl)glucosamine. UDP-3-O-(3-hydroxytetradecanoyl)-D-glucosamine + (3R)-3-Hydroxytetradecanoyl-[acyl-carrier protein] <=> UDP-2,3-bis(3-hydroxytetradecanoyl)glucosamine + Acyl-carrier protein (R04550, EC 2.3.1.191). Catalysed by UDP-3-O-[3-hydroxymyristoyl] glucosamine N-acyltransferase: lpxD (FVIR_GE00067).
(4) UDP-2,3-bis(3-hydroxytetradecanoyl)glucosamine <=> Lipid X. UDP-2,3-bis(3-hydroxytetradecanoyl)glucosamine + H2O <=> UMP + Lipid X (R04549, EC 3.6.1.54). Catalysed by UDP-2,3-diacylglucosamine hydrolase: lpxH (FVIR_GE00099).
(5) UDP-2,3-bis(3-hydroxytetradecanoyl)glucosamine + Lipid X <=> Lipid A disaccharide. UDP-2,3-bis(3-hydroxytetradecanoyl)glucosamine + Lipid X <=> UDP + Lipid A disaccharide (R04606, EC 2.4.1.182). Catalysed by lipid-A-disaccharide synthase: lpxB (FVIR_GE00070).
(6) Lipid A disaccharide <=> 2,3,2'3'-Tetrakis(3-hydroxytetradecanoyl)-D-glucosaminyl-1,6-beta-D-glucosamine 1,4'-bisphosphate. ATP + Lipid A disaccharide <=> ADP + 2,3,2'3'-Tetrakis(3-hydroxytetradecanoyl)-D-glucosaminyl-1,6-beta-D-glucosamine 1,4'-bisphosphate (R04657, EC 2.7.1.130). Catalysed by tetraacyldisaccharide 4'-kinase: lpxK (FVIR_GE00431).
(7) 2,3,2'3'-Tetrakis(3-hydroxytetradecanoyl)-D-glucosaminyl-1,6-beta-D-glucosamine 1,4'-bisphosphate <=> 3-Deoxy-D-manno-octulosonyl-lipid IV(A). 2,3,2'3'-Tetrakis(3-hydroxytetradecanoyl)-D-glucosaminyl-1,6-beta-D-glucosamine 1,4'-bisphosphate + CMP-3-deoxy-D-manno-octulosonate <=> 3-Deoxy-D-manno-octulosonyl-lipid IV(A) + CMP (R04658, EC 2.4.99.12). Catalysed by 3-deoxy-D-manno-octulosonic-acid transferase: waaA (FVIR_GE00375).
(8) 3-Deoxy-D-manno-octulosonyl-lipid IV(A) <=> KDO2-lipid IVA. 3-Deoxy-D-manno-octulosonyl-lipid IV(A) + CMP-3-deoxy-D-manno-octulosonate <=> KDO2-lipid IVA + CMP (R05074, EC 2.4.99.13). Catalysed by 3-deoxy-D-manno-octulosonic-acid transferase: waaA.
(9) KDO2-lipid IVA <=> Lauroyl-KDO2-lipid IV(A). Dodecanoyl-[acyl-carrier protein] + KDO2-lipid IVA <=> Lauroyl-KDO2-lipid IV(A) + Acyl-carrier protein (R05146, EC 2.3.1.241). Catalysed by Kdo2-lipid IVA lauroyltransferase/acyltransferase: htrB (FVIR_GE00458).
(10) Lauroyl-KDO2-lipid IV(A) <=> KDO2-lipid A. Tetradecanoyl-[acp] + Lauroyl-KDO2-lipid IV(A) <=> KDO2-lipid A + Acyl-carrier protein (R05075, EC 2.3.1.243). Catalysed by lauroyl-Kdo2-lipid IVA myristoyltransferase: msbB (FVIR_GE00162).

Tryptophan biosynthesis, chorismate => tryptophan (module M00023, complete in this genome)
(1) Chorismate <=> Anthranilate. Chorismate + Ammonia <=> Anthranilate + Pyruvate + H2O (R00985, EC 4.1.3.27). Catalysed by anthranilate synthase component I: trpE (FVIR_GE00154); anthranilate synthase component II: trpGD_2 (FVIR_GE00153). Alternatively: Chorismate + L-Glutamine <=> Anthranilate + Pyruvate + L-Glutamate (R00986, EC 4.1.3.27). Catalysed by anthranilate synthase component I: trpE; anthranilate synthase component II: trpGD_2.
(2) Anthranilate <=> N-(5-Phospho-D-ribosyl)anthranilate. N-(5-Phospho-D-ribosyl)anthranilate + Diphosphate <=> Anthranilate + 5-Phospho-alpha-D-ribose 1-diphosphate (R01073, EC 2.4.2.18). Catalysed by anthranilate phosphoribosyltransferase: trpGD_1 (FVIR_GE00152).
(3) N-(5-Phospho-D-ribosyl)anthranilate <=> 1-(2-Carboxyphenylamino)-1-deoxy-D-ribulose 5-phosphate (R03509, EC 5.3.1.24). Catalysed by indole-3-glycerol phosphate synthase / phosphoribosylanthranilate isomerase: trpC (FVIR_GE00151).
(4) 1-(2-Carboxyphenylamino)-1-deoxy-D-ribulose 5-phosphate <=> Indoleglycerol phosphate. 1-(2-Carboxyphenylamino)-1-deoxy-D-ribulose 5-phosphate <=> Indoleglycerol phosphate + CO2 + H2O (R03508, EC 4.1.1.48). Catalysed by indole-3-glycerol phosphate synthase / phosphoribosylanthranilate isomerase: trpC.
(5) Indoleglycerol phosphate <=> L-Tryptophan. L-Serine + Indoleglycerol phosphate <=> L-Tryptophan + D-Glyceraldehyde 3-phosphate + H2O (R02722, EC 4.2.1.20). Catalysed by tryptophan synthase alpha chain: trpA (FVIR_GE00149); tryptophan synthase beta chain: trpB (FVIR_GE00150).

Glycolysis, core module involving three-carbon compounds (module M00002, complete in this genome)
(1) Glycerone phosphate <=> D-Glyceraldehyde 3-phosphate. D-Glyceraldehyde 3-phosphate <=> Glycerone phosphate (R01015, EC 5.3.1.1). Catalysed by triosephosphate isomerase (TIM): tpiA (FVIR_GE00380).
(2) D-Glyceraldehyde 3-phosphate <=> 3-Phospho-D-glyceroyl phosphate. D-Glyceraldehyde 3-phosphate + Orthophosphate + NAD+ <=> 3-Phospho-D-glyceroyl phosphate + NADH + H+ (R01061, EC 1.2.1.12). Catalysed by glyceraldehyde 3-phosphate dehydrogenase (phosphorylating): gapA (FVIR_GE00144).
(3) 3-Phospho-D-glyceroyl phosphate <=> 3-Phospho-D-glycerate. ATP + 3-Phospho-D-glycerate <=> ADP + 3-Phospho-D-glyceroyl phosphate (R01512, EC 2.7.2.3). Catalysed by phosphoglycerate kinase: pgk (FVIR_GE00316).
(4) 3-Phospho-D-glycerate <=> 2-Phospho-D-glycerate. 2-Phospho-D-glycerate <=> 3-Phospho-D-glycerate (R01518, EC 5.4.2.11). Catalysed by 2,3-bisphosphoglycerate-dependent phosphoglycerate mutase: gpmA (FVIR_GE00428).
(5) 2-Phospho-D-glycerate <=> Phosphoenolpyruvate. 2-Phospho-D-glycerate <=> Phosphoenolpyruvate + H2O (R00658, EC 4.2.1.11). Catalysed by enolase 1/2/3: eno (FVIR_GE00218).
(6) Phosphoenolpyruvate <=> Pyruvate. ATP + Pyruvate <=> ADP + Phosphoenolpyruvate (R00200, EC 2.7.1.40). Catalysed by pyruvate kinase: pykF (FVIR_GE00126).

Pentose phosphate pathway, oxidative phase, glucose-6P => ribulose-5P (module M00006, complete in this genome)
(1) beta-D-Glucose 6-phosphate <=> D-Glucono-1,5-lactone 6-phosphate. beta-D-Glucose 6-phosphate + NADP+ <=> D-Glucono-1,5-lactone 6-phosphate + NADPH + H+ (R02736, EC 1.1.1.363, 1.1.1.49). Catalysed by glucose-6-phosphate 1-dehydrogenase: zwf (FVIR_GE00161). Alternatively: beta-D-Glucose 6-phosphate + NAD+ <=> D-Glucono-1,5-lactone 6-phosphate + NADH + H+ (R10907, EC 1.1.1.363). Catalysed by glucose-6-phosphate 1-dehydrogenase: zwf.
(2) D-Glucono-1,5-lactone 6-phosphate <=> 6-Phospho-D-gluconate. D-Glucono-1,5-lactone 6-phosphate + H2O <=> 6-Phospho-D-gluconate (R02035, EC 3.1.1.31). Catalysed by 6-phosphogluconolactonase: pgl (FVIR_GE00427).
(3) 6-Phospho-D-gluconate <=> D-Ribulose 5-phosphate. 6-Phospho-D-gluconate + NADP+ <=> D-Ribulose 5-phosphate + CO2 + NADPH + H+ (R01528, EC 1.1.1.44). Catalysed by 6-phosphogluconate dehydrogenase: gnd (FVIR_GE00179). Alternatively: 6-Phospho-D-gluconate + NAD+ <=> D-Ribulose 5-phosphate + CO2 + NADH + H+ (R10221, EC 1.1.1.343). Catalysed by 6-phosphogluconate dehydrogenase: gnd.

Fatty acid biosynthesis, initiation (module M00082, complete in this genome)
(1) Acetyl-CoA <=> Malonyl-CoA. ATP + Acetyl-CoA + HCO3- <=> ADP + Orthophosphate + Malonyl-CoA (R00742, EC 6.4.1.2). Catalysed by acetyl-CoA carboxylase, biotin carboxylase subunit: accC (FVIR_GE00286); acetyl-CoA carboxylase carboxyl transferase subunit alpha: accA (FVIR_GE00072); acetyl-CoA carboxylase carboxyl transferase subunit beta: accD (FVIR_GE00188); acetyl-CoA carboxylase biotin carboxyl carrier protein: accB (FVIR_GE00285).
(2) Malonyl-CoA <=> Malonyl-[acyl-carrier protein]. Malonyl-CoA + Acyl-carrier protein <=> CoA + Malonyl-[acyl-carrier protein] (R01626, EC 2.3.1.39). Catalysed by [acyl-carrier-protein] S-malonyltransferase: fabD (FVIR_GE00464).
(3) From the substrate of step 1: Acetyl-CoA <=> Acetyl-[acyl-carrier protein]. Reaction R01624. No gene is listed for this step.
(4) Acetyl-[acyl-carrier protein] + Malonyl-[acyl-carrier protein] <=> Acetoacetyl-[acp]. Reaction R04355 (fabB), as in step 1 of module M00083.
Alternative to steps 3-4: Acetyl-CoA + Malonyl-[acyl-carrier protein] <=> Acetoacetyl-[acp]. Acetyl-CoA + Malonyl-[acyl-carrier protein] <=> Acetoacetyl-[acp] + CoA + CO2 (R10707, EC 2.3.1.180). Catalysed by 3-oxoacyl-[acyl-carrier-protein] synthase III: fabH (FVIR_GE00463).

Pyruvate oxidation, pyruvate => acetyl-CoA (module M00307, complete in this genome)
(1) Pyruvate + Thiamin diphosphate => 2-(alpha-Hydroxyethyl)thiamine diphosphate. Pyruvate + Thiamin diphosphate <=> 2-(alpha-Hydroxyethyl)thiamine diphosphate + CO2 (R00014, EC 1.2.4.1). Catalysed by pyruvate dehydrogenase E1 component: aceE (FVIR_GE00483).
(2) 2-(alpha-Hydroxyethyl)thiamine diphosphate + Enzyme N6-(lipoyl)lysine <=> [Dihydrolipoyllysine-residue acetyltransferase] S-acetyldihydrolipoyllysine + Thiamin diphosphate (R03270, EC 1.2.4.1). Catalysed by pyruvate dehydrogenase E1 component: aceE.
(3) [Dihydrolipoyllysine-residue acetyltransferase] S-acetyldihydrolipoyllysine => Acetyl-CoA + Enzyme N6-(dihydrolipoyl)lysine. Acetyl-CoA + Enzyme N6-(dihydrolipoyl)lysine <=> CoA + [Dihydrolipoyllysine-residue acetyltransferase] S-acetyldihydrolipoyllysine (R02569, EC 2.3.1.12). Catalysed by pyruvate dehydrogenase E2 component (dihydrolipoyllysine-residue acetyltransferase): aceF (FVIR_GE00482).
Alternative to steps 1-3: Pyruvate <=> Acetyl-CoA. Pyruvate + CoA + NAD+ <=> Acetyl-CoA + CO2 + NADH + H+ (R00209, EC 1.2.1.104). Catalysed by pyruvate dehydrogenase E1 component: aceE; dihydrolipoyl dehydrogenase: lpdA (FVIR_GE00481); pyruvate dehydrogenase E2 component (dihydrolipoyllysine-residue acetyltransferase): aceF. Alternatively: 2 Reduced ferredoxin + Acetyl-CoA + CO2 + 2 H+ <=> 2 Oxidized ferredoxin + Pyruvate + CoA (R01196, EC 1.2.7.1). Catalysed by pyruvate-ferredoxin/flavodoxin oxidoreductase: nifJ (FVIR_GE00159). Alternatively: Pyruvate + CoA + Oxidized flavodoxin <=> Acetyl-CoA + CO2 + Reduced flavodoxin (R10866, EC 1.2.8.1). Catalysed by pyruvate-ferredoxin/flavodoxin oxidoreductase: nifJ.
(4) Enzyme N6-(dihydrolipoyl)lysine <=> Enzyme N6-(lipoyl)lysine. Enzyme N6-(dihydrolipoyl)lysine + NAD+ <=> Enzyme N6-(lipoyl)lysine + NADH + H+ (R07618, EC 1.8.1.4). Catalysed by dihydrolipoyl dehydrogenase: lpdA.

Lipoic acid biosynthesis, plants and bacteria, octanoyl-ACP => dihydrolipoyl-E2/H (module M00881, complete in this genome)
(1) Octanoyl-[acp] <=> [Lipoyl-carrier protein E2]-N6-octanoyl-L-lysine. Octanoyl-[acp] + Lipoyl-carrier protein E2 <=> [Lipoyl-carrier protein E2]-N6-octanoyl-L-lysine + Acyl-carrier protein (R12427, EC 2.3.1.181). Catalysed by lipoyl(octanoyl) transferase: lipB (FVIR_GE00501).
(2) [Lipoyl-carrier protein E2]-N6-octanoyl-L-lysine <=> Enzyme N6-(dihydrolipoyl)lysine. [Lipoyl-carrier protein E2]-N6-octanoyl-L-lysine + [Fe-S] cluster scaffold protein carrying a [4Fe-4S]2+ cluster + 2 S-Adenosyl-L-methionine + 2 Reduced [2Fe-2S] ferredoxin + 8 H+ <=> Enzyme N6-(dihydrolipoyl)lysine + [Fe-S] cluster scaffold protein + 2 Hydrogen sulfide + 4 Fe2+ + 2 L-Methionine + 2 5'-Deoxyadenosine + 2 Oxidized [2Fe-2S] ferredoxin (R12423, EC 2.8.1.8). Catalysed by lipoyl synthase: lipA (FVIR_GE00500).
(3) From the substrate of step 1: Octanoyl-[acp] <=> [Glycine cleavage system H]-N6-octanoyl-L-lysine. Octanoyl-[acp] + Glycine cleavage system H <=> [Glycine cleavage system H]-N6-octanoyl-L-lysine + Acyl-carrier protein (R12428, EC 2.3.1.181). Catalysed by lipoyl(octanoyl) transferase: lipB.
(4) [Glycine cleavage system H]-N6-octanoyl-L-lysine <=> Dihydrolipoylprotein. [Glycine cleavage system H]-N6-octanoyl-L-lysine + [Fe-S] cluster scaffold protein carrying a [4Fe-4S]2+ cluster + 2 S-Adenosyl-L-methionine + 2 Reduced [2Fe-2S] ferredoxin + 8 H+ <=> Dihydrolipoylprotein + [Fe-S] cluster scaffold protein + 2 Hydrogen sulfide + 4 Fe2+ + 2 L-Methionine + 2 5'-Deoxyadenosine + 2 Oxidized [2Fe-2S] ferredoxin (R12424, EC 2.8.1.8). Catalysed by lipoyl synthase: lipA.

Phosphatidylethanolamine (PE) biosynthesis, PA => PS => PE (module M00093, complete in this genome)
(1) Phosphatidate <=> CDP-diacylglycerol. CTP + Phosphatidate <=> Diphosphate + CDP-diacylglycerol (R01799, EC 2.7.7.41). Catalysed by phosphatidate cytidylyltransferase: cdsA (FVIR_GE00064).
(2) CDP-diacylglycerol <=> Phosphatidylserine. CDP-diacylglycerol + L-Serine <=> CMP + Phosphatidylserine (R01800, EC 2.7.8.8). Catalysed by CDP-diacylglycerol---serine O-phosphatidyltransferase: pssA (FVIR_GE00199).
(3) Phosphatidylserine <=> Phosphatidylethanolamine. Phosphatidylserine <=> Phosphatidylethanolamine + CO2 (R02055, EC 4.1.1.65). Catalysed by phosphatidylserine decarboxylase: psd (FVIR_GE00271).

Phosphate acetyltransferase-acetate kinase pathway, acetyl-CoA => acetate (module M00579, complete in this genome)
(1) Acetyl-CoA <=> Acetyl phosphate. Acetyl-CoA + Orthophosphate <=> CoA + Acetyl phosphate (R00230, EC 2.3.1.8). Catalysed by phosphate acetyltransferase: pta (FVIR_GE00186).
(2) Acetyl phosphate <=> Acetate. ATP + Acetate <=> ADP + Acetyl phosphate (R00315, EC 2.7.2.1). Catalysed by acetate kinase: ackA (FVIR_GE00185).

Pentose phosphate pathway (Pentose phosphate cycle) (module M00004, partly present)
(1) beta-D-Glucose 6-phosphate <=> D-Glucono-1,5-lactone 6-phosphate. Reaction R02736 (zwf), as in step 1 of module M00006. Alternatively: Reaction R10907 (zwf), as in step 1 of module M00006.
(2) D-Glucono-1,5-lactone 6-phosphate <=> 6-Phospho-D-gluconate. Reaction R02035 (pgl), as in step 2 of module M00006.
(3) 6-Phospho-D-gluconate <=> D-Ribulose 5-phosphate. Reaction R01528 (gnd), as in step 3 of module M00006. Alternatively: Reaction R10221 (gnd), as in step 3 of module M00006.
(4) D-Ribulose 5-phosphate <=> D-Xylulose 5-phosphate (R01529, EC 5.1.3.1). Catalysed by ribulose-phosphate 3-epimerase: rpe (FVIR_GE00029).
(5) From the product of step 3: D-Ribulose 5-phosphate <=> D-Ribose 5-phosphate. D-Ribose 5-phosphate <=> D-Ribulose 5-phosphate (R01056, EC 5.3.1.6). Catalysed by ribose 5-phosphate isomerase A: rpiA (FVIR_GE00313).
(6) D-Ribose 5-phosphate + D-Xylulose 5-phosphate <=> Sedoheptulose 7-phosphate + D-Glyceraldehyde 3-phosphate. Sedoheptulose 7-phosphate + D-Glyceraldehyde 3-phosphate <=> D-Ribose 5-phosphate + D-Xylulose 5-phosphate (R01641, EC 2.2.1.1). Catalysed by transketolase: tktA (FVIR_GE00391).
(7) Sedoheptulose 7-phosphate + D-Glyceraldehyde 3-phosphate <=> D-Erythrose 4-phosphate + D-Fructose 6-phosphate. Reaction R08575. No gene is listed for this step.
(8) D-Erythrose 4-phosphate + D-Xylulose 5-phosphate <=> D-Fructose 6-phosphate + D-Glyceraldehyde 3-phosphate. D-Fructose 6-phosphate + D-Glyceraldehyde 3-phosphate <=> D-Erythrose 4-phosphate + D-Xylulose 5-phosphate (R01067, EC 2.2.1.1). Catalysed by transketolase: tktA.
(9) D-Fructose 6-phosphate <=> alpha-D-Glucose 6-phosphate. alpha-D-Glucose 6-phosphate <=> D-Fructose 6-phosphate (R13199, EC 5.3.1.9). Catalysed by glucose-6-phosphate isomerase: pgi (FVIR_GE00445).
(10) alpha-D-Glucose 6-phosphate <=> beta-D-Glucose 6-phosphate (R02739, EC 5.3.1.9). Catalysed by glucose-6-phosphate isomerase: pgi.

Glycolysis (Embden-Meyerhof pathway), glucose => pyruvate (module M00001, partly present)
(1) alpha-D-Glucose <=> alpha-D-Glucose 6-phosphate. Reaction R01786 or R02189 or R09085. No gene is listed for this step.
(2) alpha-D-Glucose 6-phosphate <=> D-Fructose 6-phosphate. Reaction R13199 (pgi), as in step 9 of module M00004.
(3) D-Fructose 6-phosphate <=> D-Fructose 1,6-bisphosphate. ATP + D-Fructose 6-phosphate <=> ADP + D-Fructose 1,6-bisphosphate (R00756, EC 2.7.1.11). Catalysed by 6-phosphofructokinase 1: pfkA (FVIR_GE00379).
(4) D-Fructose 1,6-bisphosphate <=> Glycerone phosphate + D-Glyceraldehyde 3-phosphate (R01068, EC 4.1.2.13). Catalysed by fructose-bisphosphate aldolase, class II: fbaA (FVIR_GE00315).
(5) Glycerone phosphate <=> D-Glyceraldehyde 3-phosphate. Reaction R01015 (tpiA), as in step 1 of module M00002.
(6) D-Glyceraldehyde 3-phosphate <=> 3-Phospho-D-glyceroyl phosphate. Reaction R01061 (gapA), as in step 2 of module M00002.
(7) 3-Phospho-D-glyceroyl phosphate <=> 3-Phospho-D-glycerate. Reaction R01512 (pgk), as in step 3 of module M00002.
(8) 3-Phospho-D-glycerate <=> 2-Phospho-D-glycerate. Reaction R01518 (gpmA), as in step 4 of module M00002.
(9) 2-Phospho-D-glycerate <=> Phosphoenolpyruvate. Reaction R00658 (eno), as in step 5 of module M00002.
(10) Phosphoenolpyruvate <=> Pyruvate. Reaction R00200 (pykF), as in step 6 of module M00002.

Pimeloyl-ACP biosynthesis, BioC-BioH pathway, malonyl-ACP => pimeloyl-ACP (module M00572, partly present)
(1) Malonyl-[acyl-carrier protein] <=> Malonyl-[acp] methyl ester. Reaction R09543. No gene is listed for this step.
(2) Malonyl-[acp] methyl ester <=> 3-Ketoglutaryl-[acp] methyl ester. Malonyl-[acp] methyl ester + Malonyl-[acyl-carrier protein] <=> 3-Ketoglutaryl-[acp] methyl ester + CO2 + Acyl-carrier protein (R10115, EC 2.3.1.41). Catalysed by 3-oxoacyl-[acyl-carrier-protein] synthase I: fabB.
(3) 3-Ketoglutaryl-[acp] methyl ester <=> 3-Hydroxyglutaryl-[acp] methyl ester. 3-Ketoglutaryl-[acp] methyl ester + NADPH + H+ <=> 3-Hydroxyglutaryl-[acp] methyl ester + NADP+ (R10116, EC 1.1.1.100). Catalysed by 3-oxoacyl-[acyl-carrier protein] reductase: fabG.
(4) 3-Hydroxyglutaryl-[acp] methyl ester <=> Enoylglutaryl-[acp] methyl ester. 3-Hydroxyglutaryl-[acp] methyl ester <=> Enoylglutaryl-[acp] methyl ester + H2O (R10117, EC 4.2.1.59). Catalysed by 3-hydroxyacyl-[acyl-carrier-protein] dehydratase: fabZ.
(5) Enoylglutaryl-[acp] methyl ester <=> Glutaryl-[acp] methyl ester. Enoylglutaryl-[acp] methyl ester + NADPH + H+ <=> Glutaryl-[acp] methyl ester + NADP+ (R10118, EC 1.3.1.10). Catalysed by enoyl-[acyl-carrier protein] reductase I: fabI.
(6) Glutaryl-[acp] methyl ester <=> 3-Ketopimeloyl-[acp] methyl ester. Glutaryl-[acp] methyl ester + Malonyl-[acyl-carrier protein] <=> 3-Ketopimeloyl-[acp] methyl ester + CO2 + Acyl-carrier protein (R10119, EC 2.3.1.41). Catalysed by 3-oxoacyl-[acyl-carrier-protein] synthase I: fabB.
(7) 3-Ketopimeloyl-[acp] methyl ester <=> 3-Hydroxypimeloyl-[acp] methyl ester. 3-Ketopimeloyl-[acp] methyl ester + NADPH + H+ <=> 3-Hydroxypimeloyl-[acp] methyl ester + NADP+ (R10120, EC 1.1.1.100). Catalysed by 3-oxoacyl-[acyl-carrier protein] reductase: fabG.
(8) 3-Hydroxypimeloyl-[acp] methyl ester <=> Enoylpimeloyl-[acp] methyl ester. 3-Hydroxypimeloyl-[acp] methyl ester <=> Enoylpimeloyl-[acp] methyl ester + H2O (R10121, EC 4.2.1.59). Catalysed by 3-hydroxyacyl-[acyl-carrier-protein] dehydratase: fabZ.
(9) Enoylpimeloyl-[acp] methyl ester <=> Pimeloyl-[acyl-carrier protein] methyl ester. Enoylpimeloyl-[acp] methyl ester + NADPH + H+ <=> Pimeloyl-[acyl-carrier protein] methyl ester + NADP+ (R10122, EC 1.3.1.10). Catalysed by enoyl-[acyl-carrier protein] reductase I: fabI.
(10) Pimeloyl-[acyl-carrier protein] methyl ester <=> Pimeloyl-[acyl-carrier protein]. Reaction R09725. No gene is listed for this step.

Pyridoxal phosphate biosynthesis, erythrose-4P => pyridoxal-P (module M00124, partly present)
(1) D-Erythrose 4-phosphate <=> 4-Phospho-D-erythronate. Reaction R01825. No gene is listed for this step.
(2) 4-Phospho-D-erythronate <=> 2-Oxo-3-hydroxy-4-phosphobutanoate. 4-Phospho-D-erythronate + NAD+ <=> 2-Oxo-3-hydroxy-4-phosphobutanoate + NADH + H+ (R04210, EC 1.1.1.290). Catalysed by erythronate-4-phosphate dehydrogenase: pdxB (FVIR_GE00190).
(3) 2-Oxo-3-hydroxy-4-phosphobutanoate <=> O-Phospho-4-hydroxy-L-threonine. O-Phospho-4-hydroxy-L-threonine + 2-Oxoglutarate <=> 2-Oxo-3-hydroxy-4-phosphobutanoate + L-Glutamate (R05085, EC 2.6.1.52). Catalysed by phosphoserine aminotransferase: serC (FVIR_GE00436).
(4) O-Phospho-4-hydroxy-L-threonine <=> 2-Amino-3-oxo-4-phosphonooxybutyrate. O-Phospho-4-hydroxy-L-threonine + NAD+ <=> 2-Amino-3-oxo-4-phosphonooxybutyrate + NADH + H+ (R05681, EC 1.1.1.262). Catalysed by 4-hydroxythreonine-4-phosphate dehydrogenase: pdxA (FVIR_GE00227).
(5) 2-Amino-3-oxo-4-phosphonooxybutyrate <=> 3-Amino-2-oxopropyl phosphate. 2-Amino-3-oxo-4-phosphonooxybutyrate <=> 3-Amino-2-oxopropyl phosphate + CO2 (R07406, EC 1.1.1.262). Catalysed by 4-hydroxythreonine-4-phosphate dehydrogenase: pdxA.
(6) 3-Amino-2-oxopropyl phosphate <=> Pyridoxine phosphate. 3-Amino-2-oxopropyl phosphate + 1-Deoxy-D-xylulose 5-phosphate <=> Pyridoxine phosphate + Orthophosphate + 2 H2O (R05838, EC 2.6.99.2). Catalysed by pyridoxine 5-phosphate synthase: pdxJ (FVIR_GE00006).
(7) Pyridoxine phosphate <=> Pyridoxal phosphate. Reaction R00278. No gene is listed for this step.

PreQ1 biosynthesis, GTP => 7-Aminomethyl-7-deazaguanine (module M00988, partly present)
(1) GTP <=> Formamidopyrimidine nucleoside triphosphate. Reaction R00428. No gene is listed for this step.
(2) Formamidopyrimidine nucleoside triphosphate <=> 2,5-Diaminopyrimidine nucleoside triphosphate. Reaction R05046. No gene is listed for this step.
(3) 2,5-Diaminopyrimidine nucleoside triphosphate <=> 2,5-Diamino-6-(5'-triphosphoryl-3',4'-trihydroxy-2'-oxopentyl)-amino-4-oxopyrimidine. Reaction R05048. No gene is listed for this step.
(4) 2,5-Diamino-6-(5'-triphosphoryl-3',4'-trihydroxy-2'-oxopentyl)-amino-4-oxopyrimidine <=> 7,8-Dihydroneopterin 3'-triphosphate. Reaction R04639. No gene is listed for this step.
(5) 7,8-Dihydroneopterin 3'-triphosphate <=> 6-Carboxy-5,6,7,8-tetrahydropterin. 7,8-Dihydroneopterin 3'-triphosphate + H2O <=> 6-Carboxy-5,6,7,8-tetrahydropterin + Acetaldehyde + Triphosphate (R09959, EC 4.1.2.50). Catalysed by 6-pyruvoyltetrahydropterin/6-carboxytetrahydropterin synthase: queD (FVIR_GE00216).
